One subsystem of Published model iNJ661m, a genome-scale metabolic model of Mycobacterium tuberculosis H37Rv: 54 reactions and 26 genes.
The model file names no subsystems; reactions are grouped by the subsystem or pathway that their identifiers have in BiGG, VMH, KEGG or MetaCyc, so a group may be only a fragment of its pathway.

1. arabinose ribose isomerase
   5-phosphoarabinose-pyrophosphate <-> 5-Phospho-alpha-D-ribose-1-diphosphate  (cytoplasm)

2. phosphoribose transferase undecaprenyl phosphate
   5-phosphoarabinose-pyrophosphate + E-E-E-E-E-E-E-Z-Z-decaprenyl-phosphate -> decaprenylphosphoryl-beta-D-5-phosphoarabinofuranose + Diphosphate  (cytoplasm)

3. decaprenylphosphoryl arabinose phosphate dephosphatase
   decaprenylphosphoryl-beta-D-5-phosphoarabinofuranose + H2O -> decaprenylphosphoryl-beta-D-arabinofuranose + Phosphate  (cytoplasm)

4. gamma glutamylcyclotransferase
   5-L-Glutamyl-L-alanine -> 5-Oxoproline + L-Alanine  (cytoplasm)

5. gdp mannosyl phosphate transferase
   E-E-E-E-E-E-E-Z-Z-decaprenyl-phosphate + GDP-D-mannose -> E-E-E-E-E-E-E-Z-Z-decaprenyl-mannose-phosphate + GDP  (cytoplasm)
   Genes: ppm1

6. gdp mannosyl phosphate transferase
   3 GDP-D-mannose + hexa-arabinofuranoside -> 3 GDP + 3 H + mannose-capped-hexa-arabinofuranoside  (cytoplasm)
   Genes: ppm1

7. arabinan complex formation M tb
   12 D-Arabinose + 8 mannose-capped-hexa-arabinofuranoside + 12 tetra-arabinofuranoside -> arabinan-complex-Mtb + 32 H2O  (cytoplasm)

8. arabinofuranosyl extension M tb
   arabinofuranose-galactofuranosyl-30-rhamanosyl-N-acetylglucosamyl-undecaprenyl-diphosphate-M-tb + arabinan-complex-Mtb -> arabinan-arabinofuranose-galactofuranosyl-30-rhamanosyl-N-acetylglucosamyl-undecaprenyl-diphosphate-M-tb + H2O  (cytoplasm)
   Genes: embC and embA and embB

9. methoxy fucose rhamnose rhamnose phenol phthiocerol dimycocerosate synthesis
   4 S-Adenosyl-L-methionine + fucose-rhamnose-rhamnose-phenol-phthiocerol-dimycocerosate-Mtb -> 4 S-Adenosyl-L-homocysteine + 4 H + phenolic-glycolipid-Mtb  (cytoplasm)

10. phosphatidylglycerol phosphate phosphatase C160 C190
   H2O + Phosphatidylglycerophosphate-hexadecanoyl-tuberculostearoyl-C160-C190 -> Phosphatidylglycerol-hexadecanoyl-methylstearoyl + Phosphate  (cytoplasm)

11. phosphatidylglycerol phosphate phosphatase C190
   H2O + Phosphatidylglycerophosphate-dituberculostearoyl-C190 -> Phosphatidylglycerol-dimethylstearoyl-C190 + Phosphate  (cytoplasm)

12. salicylate synthase
   chorismate -> Pyruvate + Salicylate  (cytoplasm)
   Genes: mbtI

13. mycobactin synthesis
   ATP + R-3-Hydroxybutanoate + H + 2 L-Lysine + 2 O2 + Octadecenoyl-CoA-n-C181CoA + Salicylate + L-Threonine -> ADP + CO2 + Coenzyme-A + 5 H2O + mycobactin-S + Phosphate  (cytoplasm)
   Genes: mbtG and mbtF and mbtE and mbtD and mbtC and mbtB and mbtA

14. transacylase
   acyl-carrier-protein + arachidyl-coenzyme-A <-> eicosanoyl-ACP + Coenzyme-A  (cytoplasm)

15. phthiocerol precursor synthesis
   eicosanoyl-ACP + 14 H + 2 Malonyl-CoA + 2 S-Methylmalonyl-CoA + 10 Nicotinamide-adenine-dinucleotide-phosphate-reduced -> 2 CO2 + 4 Coenzyme-A + 5 H2O + 10 Nicotinamide-adenine-dinucleotide-phosphate + phthiocerol-precursor-bound-ACP  (cytoplasm)
   Genes: ppsA and ppsB and ppsC and ppsD and ppsE

16. fatty acid CoA ligase
   ATP + Coenzyme-A + phenol-palmitic-acid <-> AMP + phenol-palmitic-coenzyme-A + Diphosphate  (cytoplasm)

17. fatty acid CoA ligase phthiocerol precursor
   ATP + Coenzyme-A + phthiocerol-precursor <-> AMP + Diphosphate + phthiocerol-precursor-bound-coenzyme-A  (cytoplasm)
   Genes: fadD26

18. phthiocerol precursor ACP transacylase
   acyl-carrier-protein + phthiocerol-precursor-bound-coenzyme-A <-> Coenzyme-A + phthiocerol-precursor-bound-ACP  (cytoplasm)

19. fatty acyl ACP hydrolase
   H2O + phthiocerol-precursor-bound-ACP -> acyl-carrier-protein + H + phthiocerol-precursor  (cytoplasm)
   Genes: tesA

20. acyl acyl carrier protein synthetase
   4-Hydroxybenzoate + acyl-carrier-protein + ATP -> 4-hydroxybenzoyl-ACP + AMP + Diphosphate  (cytoplasm)

21. fatty acyl ACP synthase phdca
   4-hydroxybenzoyl-ACP + 24 H + 8 Malonyl-acyl-carrier-protein + 16 Nicotinamide-adenine-dinucleotide-phosphate-reduced -> 8 acyl-carrier-protein + 8 CO2 + 8 H2O + 16 Nicotinamide-adenine-dinucleotide-phosphate + phenol-palmitic-acid-ACP  (cytoplasm)

22. carboxymycobactin synthesis
   ATP + R-3-Hydroxybutanoate + 2 L-Lysine + 2 Nicotinamide-adenine-dinucleotide-phosphate + 3.5 O2 + Octanoyl-CoA-n-C80CoA + Salicylate + L-Serine -> ADP + carboxymycobactin-T-R8-carbon-final-carbon-is-carboxyl-group + CO2 + Coenzyme-A + 5 H2O + 2 H + 2 Nicotinamide-adenine-dinucleotide-phosphate-reduced + Phosphate  (cytoplasm)
   Genes: mbtG and mbtF and mbtE and mbtD and mbtC and mbtB and mbtA

23. Fatty acid hydroxylase
   H + Nicotinamide-adenine-dinucleotide-phosphate-reduced + O2 + octa-methyl-tetracontatricosanoic-acid-C340-8-methyl-branched-carbons -> H2O + 10-hydroxy-octa-methyl-tetracontatricosanoic-acid-C340-8-methyl-branched-carbons-1-hydroxylated-carbon + Nicotinamide-adenine-dinucleotide-phosphate  (cytoplasm)

24. fatty acid synthase  methyl octadecanoic acid
   3 H + Hexadecanoate-n-C160 + S-Methylmalonyl-CoA + 2 Nicotinamide-adenine-dinucleotide-phosphate-reduced -> CO2 + Coenzyme-A + H2O + methyl-octadecanoate + 2 Nicotinamide-adenine-dinucleotide-phosphate  (cytoplasm)
   Genes: pks17 and pks8

25. fatty acid synthase  dimethyl arachic acid
   3 H + methyl-octadecanoate + S-Methylmalonyl-CoA + 2 Nicotinamide-adenine-dinucleotide-phosphate-reduced -> CO2 + Coenzyme-A + di-methyl-arachic-acid + H2O + 2 Nicotinamide-adenine-dinucleotide-phosphate  (cytoplasm)
   Genes: pks17 and pks8

26. fatty acid synthase  tri methyl behenic acid
   di-methyl-arachic-acid + 3 H + S-Methylmalonyl-CoA + 2 Nicotinamide-adenine-dinucleotide-phosphate-reduced -> CO2 + Coenzyme-A + H2O + 2 Nicotinamide-adenine-dinucleotide-phosphate + tri-methyl-behenic-acid  (cytoplasm)
   Genes: pks17 and pks8

27. fatty acid synthase  tri methyl lignoceric acid
   3 H + S-Methylmalonyl-CoA + 2 Nicotinamide-adenine-dinucleotide-phosphate-reduced + tri-methyl-behenic-acid -> CO2 + Coenzyme-A + H2O + 2 Nicotinamide-adenine-dinucleotide-phosphate + tri-methyl-lignoceric-acid  (cytoplasm)
   Genes: mas

28. fatty acid synthase  penta methyl hexacosanoic acid
   3 H + S-Methylmalonyl-CoA + 2 Nicotinamide-adenine-dinucleotide-phosphate-reduced + tri-methyl-lignoceric-acid -> CO2 + Coenzyme-A + H2O + 2 Nicotinamide-adenine-dinucleotide-phosphate + penta-methyl-hexacosanoate  (cytoplasm)
   Genes: mas

29. fatty acid synthase  hexa methyl octacosanoic acid
   3 H + S-Methylmalonyl-CoA + 2 Nicotinamide-adenine-dinucleotide-phosphate-reduced + penta-methyl-hexacosanoate -> CO2 + Coenzyme-A + H2O + hexa-methyl-octacosanoate + 2 Nicotinamide-adenine-dinucleotide-phosphate  (cytoplasm)
   Genes: mas

30. fatty acid synthase  hepta methyl triacontanoic acid
   3 H + hexa-methyl-octacosanoate + S-Methylmalonyl-CoA + 2 Nicotinamide-adenine-dinucleotide-phosphate-reduced -> CO2 + Coenzyme-A + H2O + hepta-methyl-triacontanoic-acid-C300-plus-7-methyl-branches + 2 Nicotinamide-adenine-dinucleotide-phosphate  (cytoplasm)
   Genes: mas

31. fatty acid synthase  octa methyl dotriacontanoic acid
   3 H + hepta-methyl-triacontanoic-acid-C300-plus-7-methyl-branches + S-Methylmalonyl-CoA + 2 Nicotinamide-adenine-dinucleotide-phosphate-reduced -> CO2 + Coenzyme-A + H2O + 2 Nicotinamide-adenine-dinucleotide-phosphate + octa-methyl-dotriacontanoic-acid-C320-with-7-methyl-branches  (cytoplasm)
   Genes: mas

32. tetra acyl trehalose synthesis
   4 H + Hexadecanoate-n-C160 + hepta-methyl-triacontanoic-acid-C300-plus-7-methyl-branches + 2 octa-methyl-tetracontatricosanoic-acid-C340-8-methyl-branched-carbons + Trehalose -> 4 H2O + tetra-acyl-trehalose  (cytoplasm)

33. tetra acyl trehalose sulfate sulfolipid 1 synthesis
   4 H + Hexadecanoate-n-C160 + hepta-methyl-triacontanoic-acid-C300-plus-7-methyl-branches + 2 octa-methyl-tetracontatricosanoic-acid-C340-8-methyl-branched-carbons + trehalose-2-sulfate -> 4 H2O + sulfonated-tetra-acyl-trehalose  (cytoplasm)

34. fatty acid synthase  methyl behenic acid
   Arachidic-acid + 3 H + S-Methylmalonyl-CoA + 2 Nicotinamide-adenine-dinucleotide-phosphate-reduced -> CO2 + Coenzyme-A + H2O + methyl-behenic-acid + 2 Nicotinamide-adenine-dinucleotide-phosphate  (cytoplasm)
   Genes: mas

35. fatty acid synthase  di methyl lignoceric acid
   3 H + methyl-behenic-acid + S-Methylmalonyl-CoA + 2 Nicotinamide-adenine-dinucleotide-phosphate-reduced -> CO2 + Coenzyme-A + dimethyl-lignoceric-acid + H2O + 2 Nicotinamide-adenine-dinucleotide-phosphate  (cytoplasm)
   Genes: mas

36. fatty acid synthase  tri methyl cerotic acid
   dimethyl-lignoceric-acid + 3 H + S-Methylmalonyl-CoA + 2 Nicotinamide-adenine-dinucleotide-phosphate-reduced -> CO2 + Coenzyme-A + H2O + 2 Nicotinamide-adenine-dinucleotide-phosphate + tri-methyl-hexacosanoate  (cytoplasm)
   Genes: mas

37. fatty acid synthase  tetra methyl octacosanoic acid
   3 H + S-Methylmalonyl-CoA + 2 Nicotinamide-adenine-dinucleotide-phosphate-reduced + tri-methyl-hexacosanoate -> CO2 + Coenzyme-A + H2O + 2 Nicotinamide-adenine-dinucleotide-phosphate + tetra-methyl-octacosanoate  (cytoplasm)
   Genes: mas

38. PDIM A synthesis Mycobacterium Tuberculosis
   2 H + phthiocerol-A + 2 tetra-methyl-octacosanoate -> 2 H2O + phthiocerol-dimycocerosate-A-Mtb  (cytoplasm)
   Genes: fadD28

39. PPDIM synthesis Mycobacterium Tuberculosis
   2 H + phenolphtiocerol + 2 tetra-methyl-octacosanoate -> 2 H2O + phenol-phthiocerol-dimycocerosate-Mtb  (cytoplasm)
   Genes: fadD28

40. fatty acid synthase  tetra methyl hexacosanoic acid
   3 H + S-Methylmalonyl-CoA + 2 Nicotinamide-adenine-dinucleotide-phosphate-reduced + tri-methyl-lignoceric-acid -> CO2 + Coenzyme-A + H2O + 2 Nicotinamide-adenine-dinucleotide-phosphate + tetra-methyl-hexacosanoate  (cytoplasm)
   Genes: mas

41. fatty acid synthase  penta methyl octacosanoic acid
   3 H + S-Methylmalonyl-CoA + 2 Nicotinamide-adenine-dinucleotide-phosphate-reduced + tetra-methyl-hexacosanoate -> CO2 + Coenzyme-A + H2O + 2 Nicotinamide-adenine-dinucleotide-phosphate + penta-methyl-octacosanoate  (cytoplasm)
   Genes: mas

42. fatty acid synthase  hexa methyl triacontanoic acid
   3 H + S-Methylmalonyl-CoA + 2 Nicotinamide-adenine-dinucleotide-phosphate-reduced + penta-methyl-octacosanoate -> CO2 + Coenzyme-A + H2O + hexa-methyl-triacontanoic-acid-C300-plus-6-methyl-branches + 2 Nicotinamide-adenine-dinucleotide-phosphate  (cytoplasm)
   Genes: mas

43. fatty acid synthase  hepta methyl dotriacontanoic acid
   3 H + hexa-methyl-triacontanoic-acid-C300-plus-6-methyl-branches + S-Methylmalonyl-CoA + 2 Nicotinamide-adenine-dinucleotide-phosphate-reduced -> CO2 + Coenzyme-A + H2O + hepta-methyl-dotriacontanoic-acid-7-methyl-branches + 2 Nicotinamide-adenine-dinucleotide-phosphate  (cytoplasm)
   Genes: mas

44. fatty acid synthase  octa methyl tetracontatricosanoic acid
   3 H + hepta-methyl-dotriacontanoic-acid-7-methyl-branches + S-Methylmalonyl-CoA + 2 Nicotinamide-adenine-dinucleotide-phosphate-reduced -> CO2 + Coenzyme-A + H2O + 2 Nicotinamide-adenine-dinucleotide-phosphate + octa-methyl-tetracontatricosanoic-acid-C340-8-methyl-branched-carbons  (cytoplasm)
   Genes: mas

45. phthiocerol synthesis
   S-Adenosyl-L-methionine + Nicotinamide-adenine-dinucleotide-phosphate-reduced + phthiodolone -> S-Adenosyl-L-homocysteine + Nicotinamide-adenine-dinucleotide-phosphate + phthiocerol-A  (cytoplasm)

46. phenolphthiocerol synthesis
   S-Adenosyl-L-methionine + Nicotinamide-adenine-dinucleotide-phosphate-reduced + phenolic-phthiodiolone -> S-Adenosyl-L-homocysteine + Nicotinamide-adenine-dinucleotide-phosphate + phenolphtiocerol  (cytoplasm)

47. phenolic phthiocerol precursor synthesis
   14 H + 2 Malonyl-CoA + 2 S-Methylmalonyl-CoA + 10 Nicotinamide-adenine-dinucleotide-phosphate-reduced + phenol-palmitic-acid-ACP -> 2 CO2 + 4 Coenzyme-A + 5 H2O + 10 Nicotinamide-adenine-dinucleotide-phosphate + phenolic-phthiocerol-precursor-bound-ACP  (cytoplasm)
   Genes: ppsA and ppsB and ppsC and ppsD and ppsE

48. fatty acyl ACP hydrolase
   H2O + phenolic-phthiocerol-precursor-bound-ACP -> acyl-carrier-protein + H + phenolic-phthiocerol-precursor  (cytoplasm)
   Genes: tesA

49. phenolphthiodolone synthesis
   H + phenolic-phthiocerol-precursor -> CO2 + phenolic-phthiodiolone  (cytoplasm)

50. UDP MurNAc Hydroxylase
   H + Nicotinamide-adenine-dinucleotide-phosphate-reduced + O2 + UDP-N-acetylmuramate -> H2O + Nicotinamide-adenine-dinucleotide-phosphate + UDP-N-glycolylmuramate  (cytoplasm)
   Genes: Rv3818

51. phthiodolone synthesis
   H + phthiocerol-precursor -> CO2 + phthiodolone  (cytoplasm)

52. mycobactin synthesis
   ATP + R-3-Hydroxybutanoate + H + 2 L-Lysine + 2 O2 + Octadecenoyl-CoA-n-C181CoA + Salicylate + L-Serine -> ADP + CO2 + Coenzyme-A + 5 H2O + mycobactin-T + Phosphate  (cytoplasm)
   Genes: mbtG and mbtF and mbtE and mbtD and mbtC and mbtB and mbtA

53. trehalose sulfotransferase, EC 2.8.2.37
   3-Phosphoadenylyl-sulfate + Trehalose -> H + Adenosine-3-5-bisphosphate + trehalose-2-sulfate  (cytoplasm)
   Genes: Rv1373 or Rv0295c

54. tri acyl trehalose sulfonation
   3 H + 2 octadecanoate-n-C180 + tri-methyl-lignoceric-acid + Trehalose -> 3 H2O + tri-acyl-trehalose  (cytoplasm)

Genes: embC, embA, embB, fadD26, pks17, pks8, mas, ppm1, mbtG, mbtF, mbtE, mbtD, mbtC, mbtB, mbtA, fadD28, tesA, ppsA, ppsB, ppsC, ppsD, ppsE, mbtI, Rv1373, Rv0295c, Rv3818

Subsystem: Membrane Metabolism